Aromatic Acid Breakdown in an organism or community that the file does not name
Subsystem of YK0002 (franciscozorrilla/melanie_screen_GEMs), a genome-scale metabolic model of an organism or community that the file does not name. It holds 3 reactions and 3 genes.
The model file names no subsystems; reactions are grouped by the subsystem or pathway that their identifiers have in BiGG, VMH, KEGG or MetaCyc, so a group may be only a fragment of its pathway.

1. HPA permease
   H+ [periplasm] + 3 Hydroxyphenylacetic acid [periplasm] -> H+ [cytosol] + 3 Hydroxyphenylacetic acid [cytosol]
   Genes: NZ_CP030105_1_147

2. HPA monooxygenase, EC 1.14.14.9
   H+ + NADH + O2 + 3 Hydroxyphenylacetic acid -> H2O + NAD+ + 3-4-Dihydroxyphenylacetate  (cytosol)
   Genes: NZ_CP030105_1_2730

3. Phenylacetic acid transport via outer membrane porin
   Phenylacetic acid [extracellular space] <-> Phenylacetic acid [periplasm]
   Genes: NZ_CP030105_1_1800

Genes: NZ_CP030105_1_147, NZ_CP030105_1_2730, NZ_CP030105_1_1800